Folate biosynthesis in Clostridiales bacterium UBA4696 (metagenomic species pangenome msp_0596)
Subsystem of Gut microbiome atlas model msp_0596, a genome-scale metabolic model of Clostridiales bacterium UBA4696 (metagenomic species pangenome msp_0596). It holds 7 reactions.
The model file names no subsystems; reactions are grouped by the subsystem or pathway that their identifiers have in BiGG, VMH, KEGG or MetaCyc, so a group may be only a fragment of its pathway.

1. chorismate:L-glutamine aminotransferase, EC 2.6.1.85
   L-Glutamine + Chorismate => L-Glutamate + ADC  (cytosol)

2. Tetrahydrofolate:L-glutamate gamma-ligase (ADP-forming), EC 6.3.2.17
   ATP + L-Glutamate + Tetrahydrofolate => ADP + Phosphate + H+ + THF-L-glutamate  (cytosol)

3. 7,8-dihydropteroate:L-glutamate ligase (ADP-forming), EC 6.3.2.12, 6.3.2.17
   ATP + L-Glutamate + Dihydropteroate => ADP + Phosphate + H+ + Dihydrofolate  (cytosol)

4. 4-amino-4-deoxychorismate pyruvate-lyase, EC 4.1.3.38
   ADC => Pyruvate + H+ + ABEE  (cytosol)

5. ATP:2-amino-4-hydroxy-6-hydroxymethyl-7,8-dihydropteridine, EC 2.7.6.3
   ATP + 6-hydroxymethyl dihydropterin => AMP + 2-Amino-4-hydroxy-6-hydroxymethyl-7-8-dihydropteridinediphosphate  (cytosol)

6. 2-Amino-4-hydroxy-6-(erythro-1,2,3-trihydroxypropyl), EC 3.1.3.1
   3 H2O + 7,8-Dihydroneopterin 3'-triphosphate => 3 Phosphate + 3 H+ + Dihydroneopterin  (cytosol)

7. Dihydroneopterin triphosphate pyrophosphatase, EC 3.6.1.-
   H2O + 7,8-Dihydroneopterin 3'-triphosphate => PPi + Dihydroneopterin phosphate  (cytosol)